AGORA 1.03 Alloprevotella tannerae ATCC 51259: Thiamine metabolism
Organism: Alloprevotella tannerae ATCC 51259
3 reactions and 4 genes.

reaction | equation | compartment | EC | gene rule | PMID
thiamine kinase | ATP + Thiamin -> ADP + proton + Thiamin monophosphate | cytosol | 2.7.1.89 | - | -
thiamine-phosphate kinase | ATP + Thiamin monophosphate -> ADP + Thiamine diphosphate | cytosol | 2.7.4.16 | g.2651.peg.1926 or g.2651.peg.4203 | -
thiamine-phosphate diphosphorylase | 2-Methyl-4-amino-5-hydroxymethylpyrimidine diphosphate + 4-Methyl-5-(2-phosphoethyl)-thiazole + proton -> Diphosphate + Thiamin monophosphate | cytosol | 2.5.1.3 | g.2651.peg.3310 or g.2651.peg.1003 | -